One subsystem of ModelinRefCondition_dna5mtc (SystemsBioinformatics/cbmpy), a genome-scale metabolic model of an organism or community that the file does not name: 3 reactions.
The model file names no subsystems; reactions are grouped by the subsystem or pathway that their identifiers have in BiGG, VMH, KEGG or MetaCyc, so a group may be only a fragment of its pathway.

reaction | equation | compartment | EC | gene rule | PMID
phosphoenolpyruvate carboxylase | CO2 + H2O + Phosphoenolpyruvate → H+ + Phosphate + Oxaloacetate | cytosol | 4.1.1.31 | - | -
inorganic diphosphatase | H2O + Diphosphate → H+ + 2 Phosphate | cytosol | 3.6.1.1 | - | -
malic enzyme (NAD) | Nicotinamide adenine dinucleotide phosphate + L-Malate → CO2 + Nicotinamide adenine dinucleotide phosphate - reduced + Pyruvate | cytosol | 1.1.1.38, 1.1.1.39 | - | -

Subsystem: Anaplerotic Reactions